423212.4 (emmamglass/PATHGENN): Fructose and mannose metabolism
Organism: Legionella pneumophila 2300/99 Alcoy
8 reactions and 8 genes.
The model file names no subsystems; reactions are grouped by the subsystem or pathway that their identifiers have in BiGG, VMH, KEGG or MetaCyc, so a group may be only a fragment of its pathway.
The model names genes by KEGG entries, such as marf:CJ739_2575. These are probably homologs, not this organism's own genes.

1. beta-D-Fructan fructohydrolase (rxn15088_c), EC 3.2.1.80
   Levan + H2O <=> D-Fructose  (cytosol)
   Genes: marf:CJ739_2575

2. Protein-N(pai)-phosphohistidine:sugar N(pai)-phosphotransferase (rxn06348_c), EC 2.7.1.69
   Protein N-pros-phosphohistidine + D-Fructose <=> D-fructose-1-phosphate + Protein histidine  (cytosol)
   Genes: vbs:EGM51_02245

3. D-Fructose 1-phosphate D-glyceraldehyde-3-phosphate-lyase (rxn38459_c), EC 4.1.2.13
   D-fructose-1-phosphate <=> Glycerone-phosphate + D-Glyceraldehyde  (cytosol)
   Genes: lph:LPV_0572

4. Protein-N(pai)-phosphohistidine:sugar N(pai)-phosphotransferase (rxn06224_c), EC 2.7.1.69
   D-Mannitol + Protein N-pros-phosphohistidine <=> 1-O-phosphonato-D-mannitol + Protein histidine  (cytosol)
   Genes: dat:HRM2_08670

5. D-Mannose 6-phosphate 1,6-phosphomutase (rxn32754_c), EC 5.4.2.8
   D-Mannose1-phosphate <=> D-mannose-6-phosphate  (cytosol)
   Genes: lpa:lpa_03622

6. D-mannose-6-phosphate aldose-ketose-isomerase (rxn32684_c), EC 5.3.1.8
   D-mannose-6-phosphate <=> 6-O-phosphonato-beta-D-fructofuranose  (cytosol)
   Genes: lph:LPV_3245

7. Diphosphate:Beta-D-Fructose-6-Phosphate 1-Phosphotransferase (rxn15298_c), EC 2.7.1.90
   6-O-phosphonato-beta-D-fructofuranose + PPi <=> Phosphate + H+ + 1,6-di-O-phosphonato-beta-D-fructofuranose  (cytosol)
   Genes: lph:LPV_2187

8. Mannose-1-Phosphate Guanylyltransferase (rxn33633_c), EC 2.7.7.13
   GTP + D-Mannose1-phosphate => GDP-mannose + PPi  (cytosol)
   Genes: lph:LPV_3245 or plt:Plut_2007